Organism: Homo sapiens
Category: Metabolic

## Summary
A triglyceride (TG, triacylglycerol, TAG, or triacylglyceride) is an ester derived from glycerol and three fatty acids. Triglycerides are the main constituents of body fat in humans and other animals, as well as vegetable fat. They are also present in the blood to enable the bidirectional transference of adipose fat and blood glucose from the liver, and are a major component of human skin oils. (Wikipedia) De novo biosynthesis of triglycerides is also known as the phosphatidic acid pathway, and it is mainly associated with the liver and adipose tissue. All membrane-localized enzymes are coloured dark green in the image. First, dihydroxyacetone phosphate (or glycerone phosphate) from glycolysis is used by the cytosolic enzyme glycerol-3-phosphate dehydrogenase [NAD(+)] to synthesize sn-glycerol 3-phosphate. Second, the mitochondrial outer membrane enzyme glycerol-3-phosphate acyltransferase esterifies an acyl-group to the sn-1 position of sn-glycerol 3-phosphate to form 1-acyl-sn-glycerol 3-phosphate (lysophosphatidic acid or LPA). The next three steps are localized to the endoplasmic reticulum membrane. The enzyme 1-acyl-sn-glycerol-3-phosphate acyltransferase converts LPA into phosphatidic acid (1,2-diacyl-sn-glycerol 3-phosphate) by esterifying an acyl-group to the sn-2 position of the glycerol backbone. Next, magnesium-dependent phosphatidate phosphatase catalyzes the conversion of phosphatidic acid into diacylglycerol. Last, the enzyme diacylglycerol O-acyltransferase synthesizes triacylglycerol from diacylglycerol and a fatty acyl-CoA.

## Reactions
1. NADH + Dihydroxyacetone phosphate + Hydrogen Ion => NAD + Glycerol 3-phosphate; catalysed by Glycerol-3-phosphate dehydrogenase [NAD(+)], cytoplasmic (GPD1)
2. Anteisopentacosanoyl-CoA + Glycerol 3-phosphate => Coenzyme A + LPA(a-25:0/0:0); catalysed by Glycerol-3-phosphate acyltransferase 1, mitochondrial (GPAM)
3. LPA(a-25:0/0:0) + Anteisoheptadecanoyl-CoA => Coenzyme A + PA(a-25:0/a-17:0); catalysed by 1-acyl-sn-glycerol-3-phosphate acyltransferase alpha (AGPAT1)
4. PA(a-25:0/a-17:0) + Water => DG(a-25:0/a-17:0/0:0) + Phosphate; catalysed by Phosphatidate phosphatase LPIN1 (LPIN1)
5. DG(a-25:0/a-17:0/0:0) + Decanoyl-CoA => Coenzyme A + TG(a-25:0/a-17:0/10:0); catalysed by Diacylglycerol O-acyltransferase 1 (DGAT1)

## Linked pathways
Glycolysis via Dihydroxyacetone phosphate

## Proteins
Glycerol-3-phosphate acyltransferase 1, mitochondrial (GPAM, Q9HCL2); Glycerol-3-phosphate dehydrogenase [NAD(+)], cytoplasmic (GPD1, P21695); 1-acyl-sn-glycerol-3-phosphate acyltransferase alpha (AGPAT1, Q99943); Diacylglycerol O-acyltransferase 1 (DGAT1, O75907); Phosphatidate phosphatase LPIN1 (LPIN1, Q14693)

## Metabolites
Anteisoheptadecanoyl-CoA; Anteisopentacosanoyl-CoA; Coenzyme A; DG(a-25:0/a-17:0/0:0); Decanoyl-CoA; Dihydroxyacetone phosphate; Glycerol 3-phosphate; Hydrogen Ion; LPA(a-25:0/0:0); NAD; NADH; PA(a-25:0/a-17:0); Phosphate; TG(a-25:0/a-17:0/10:0); Water

## References
PMID 18238778, PMID 21873652, PMID 16214399, PMID 8944226, PMID 24549054, PMID 7772607, PMID 14702039, PMID 17974005

Pathway: De Novo Triacylglycerol Biosynthesis TG(a-25:0/a-17:0/10:0) (SMP0039170, PW040074)